Organism: Succinivibrio dextrinosolvens H5
Category: Metabolic
Propagated by homology from PW000817

Description
The biosynthesis of threonine starts with oxalacetic acid interacting with an L-glutamic acid through an aspartate aminotransferase resulting in a oxoglutaric acid and an L-aspartic acid. The latter compound is then phosphorylated by an ATP driven Aspartate kinase resulting in an a release of an ADP and an L-aspartyl-4-phosphate. L-aspartyl-4-phosphate then interacts with a hydrogen ion through an NADPH driven aspartate semialdehyde dehydrogenase resulting in the release of a phosphate, an NADP and a L-aspartate-semialdehyde. The latter compound interacts with a hydrogen ion through a NADPH driven aspartate kinase / homoserine dehydrogenase resulting in the release of an NADP and a L-homoserine. L-homoserine is phosphorylated through an ATP driven homoserine kinase resulting in the release of an ADP, a hydrogen ion and a O-phosphohomoserine. O-phosphohomoserine then interacts with a water molecule and threonine synthase resulting in the release of a phosphate and an L-threonine.

Pathway: Threonine Biosynthesis (PW684976)